Ubiquinone and other terpenoid-quinone biosynthesis in Salmonella enterica subsp enterica serovar Typhi str CR0044
Subsystem of AGORA2 Salmonella enterica subsp enterica serovar Typhi str CR0044, a genome-scale metabolic model of Salmonella enterica subsp enterica serovar Typhi str CR0044, version 2.01. It holds 23 reactions and 19 genes.

- 2-Octaprenyl-3-methyl-6-methoxy-1,4-benzoquinone + NADPH + O2 -> H2O + NADP+ + 2-Octaprenyl-3-methyl-5-hydroxy-6-methoxy-1,4-benzoquinone in the cytosol. oxidoreductase (EC 1.14.13.-), encoded by 1176488.3.4545_16.peg.
- S-Adenosyl-L-methionine + 2-Octaprenyl-3-methyl-5-hydroxy-6-methoxy-1,4-benzoquinone <-> S-Adenosyl-L-homocysteine + Ubiquinone-8 in the cytosol. 3-demethylubiquinone-9 3-o-methyltransferase (EC 2.1.1.64), encoded by 1176488.3.2574_11.peg or 1176488.3.2574_11.peg or 1176488.3.3158_11.peg or 1176488.3.3158_11.peg or 1176488.3.3159_11.peg or 1176488.3.3159_11.peg or 1176488.3.4719_11.peg or 1176488.3.4719_11.peg.
- 2-Demethylmenaquinone 8 + S-Adenosyl-L-methionine <-> S-Adenosyl-L-homocysteine + H+ + Menaquinone 8 in the cytosol. S-adenosylmethione:2-demthylmenaquinone methyltransferase (menaquinone 8), encoded by 1176488.3.4432.peg.
- 2-Demethylmenaquinol 8 + S-Adenosyl-L-methionine -> S-Adenosyl-L-homocysteine + H+ + Menaquinol 8 in the cytosol. S-adenosylmethione:2-demthylmenaquinole methyltransferase (menaquinone 8) (EC 2.1.1.163), no gene assigned.
- chorismate -> 4-hydroxybenzoate + Pyruvate in the cytosol. Chorismate pyruvate lyase (EC 4.1.3.40), encoded by 1176488.3.2053_1.peg.
- 4-hydroxybenzoate + all-trans-Octaprenyl diphosphate -> 3-Octaprenyl-4-hydroxybenzoate + Diphosphate in the cytosol. Hydroxybenzoate octaprenyltransferase (EC 2.5.1.39), encoded by 1176488.3.2054_4.peg.
- 3-Octaprenyl-4-hydroxybenzoate + H+ -> 2-Octaprenylphenol + CO2 in the cytosol. Octaprenyl-hydroxybenzoate decarboxylase (EC 4.1.1.-), encoded by 1176488.3.4440_6.peg.
- 2-Octaprenylphenol + 2 ATP + 3 H2O + NAD+ -> 2-Octaprenyl-6-hydroxyphenol + 2 ADP + 3 H+ + NADH + 2 phosphate in the cytosol. 2-Octaprenylphenol hydroxylase (anaerobic), no gene assigned.
- 2-Octaprenyl-6-hydroxyphenol + S-Adenosyl-L-methionine -> 2-Octaprenyl-6-methoxyphenol + S-Adenosyl-L-homocysteine + H+ in the cytosol. 2-octaprenyl-6-hydroxyphenol methylase (EC 2.1.1.222, 2.1.1.64), encoded by 1176488.3.2574_11.peg or 1176488.3.2574_11.peg or 1176488.3.3158_11.peg or 1176488.3.3158_11.peg or 1176488.3.3159_11.peg or 1176488.3.3159_11.peg or 1176488.3.4719_11.peg or 1176488.3.4719_11.peg.
- 2-Octaprenyl-6-methoxyphenol + O2 -> 2-Octaprenyl-6-methoxy-1,4-benzoquinone + H2O in the cytosol. 2-octaprenyl-6-methoxyphenol hydroxylase (EC 1.14.13.-), encoded by 1176488.3.3573.peg.
- 2-Octaprenyl-6-methoxyphenol + 2 ATP + 3 H2O + NAD+ -> 2-Octaprenyl-6-methoxy-1,4-benzoquinol + 2 ADP + 3 H+ + NADH + 2 phosphate in the cytosol. 2-octaprenyl-6-methoxyphenol hydroxylase (anaerobic) (EC 1.14.13.-), no gene assigned.
- 2-Octaprenyl-6-methoxy-1,4-benzoquinol + S-Adenosyl-L-methionine -> 2-Octaprenyl-3-methyl-6-methoxy- 1,4-benzoquinol + S-Adenosyl-L-homocysteine + H+ in the cytosol. 2-Octaprenyl-6-methoxy-benzoquinol methylase (EC 2.1.1.201), no gene assigned.
- 2-Octaprenyl-3-methyl-6-methoxy- 1,4-benzoquinol + 2 ATP + 3 H2O + NAD+ -> 2-Octaprenyl-3-methyl-5-hydroxy-6-methoxy-1,4-benzoquinol + 2 ADP + 3 H+ + NADH + 2 phosphate in the cytosol. 2-Octaprenyl-3-methyl-6-methoxy-1,4-benzoquinol hydroxylase (anaerobic) (EC 1.14.13.-), no gene assigned.
- 2-Octaprenyl-3-methyl-5-hydroxy-6-methoxy-1,4-benzoquinol + S-Adenosyl-L-methionine -> S-Adenosyl-L-homocysteine + H+ + Ubiquinol-8 in the cytosol. 3-Dimethylubiquinonol 3-methyltransferase (EC 2.1.1.64), no gene assigned.
- chorismate <-> Isochorismate in the cytosol. isochorismate synthase (EC 5.4.99.6), encoded by 1176488.3.2540.peg.
- 2-Oxoglutarate + H+ + Isochorismate -> 2-Succinyl-5-enolpyruvyl-6-hydroxy-3-cyclohexene-1-carboxylate + CO2 in the cytosol. 2-succinyl-5-enolpyruvyl-6-hydroxy-3-cyclohexene-1-carboxylic-acid synthase (EC 2.2.1.9), encoded by 1176488.3.2541.peg.
- 2-Succinyl-5-enolpyruvyl-6-hydroxy-3-cyclohexene-1-carboxylate -> 2-Succinyl-6-hydroxy-2,4-cyclohexadiene-1-carboxylate + Pyruvate in the cytosol. 2-succinyl-6-hydroxy-2,4-cyclohexadiene-1-carboxylate synthase (EC 4.2.99.20), encoded by 1176488.3.2542.peg.
- 2-Succinyl-6-hydroxy-2,4-cyclohexadiene-1-carboxylate -> H2O + o-Succinylbenzoate in the cytosol. O-succinylbenzoate-CoA synthase (EC 4.2.1.-), encoded by 1176488.3.2544.peg.
- ATP + CoA + o-Succinylbenzoate -> AMP + Diphosphate + O-Succinylbenzoyl-CoA in the cytosol. o-succinylbenzoate-CoA ligase (EC 6.2.1.26), encoded by 1176488.3.2545.peg.
- H+ + O-Succinylbenzoyl-CoA -> 1,4-Dihydroxy-2-naphthoyl-CoA + H2O in the cytosol. 1,4-dihydroxy-2-naphthoyl-CoA synthase, encoded by Y3Y_RS0112400.
- 1,4-Dihydroxy-2-naphthoyl-CoA + H2O -> CoA + 1,4-Dihydroxy-2-naphthoate + H+ in the cytosol. 1,4-dihydroxy-2-naphthoyl-CoA hydrolase, encoded by 1176488.3.1061.peg.
- 1,4-Dihydroxy-2-naphthoate + all-trans-Octaprenyl diphosphate -> 2-Demethylmenaquinone 8 + CO2 + H+ + Diphosphate in the cytosol. 1,4-dihydroxy-2-naphthoate octaprenyltransferase, encoded by 1176488.3.1123.peg.
- O-Succinylbenzoyl-CoA -> CoA + 1,4-Dihydroxy-2-naphthoate in the cytosol. naphthoate synthase (EC 4.1.3.36), encoded by 1176488.3.2543.peg.